Gut microbiome atlas model msp_0144: Exchange and demand reactions
Organism: [Clostridium] sp. CAG:138 (metagenomic species pangenome msp_0144)
141 reactions.

Boundary reactions, boundary, both ways: Cl-; Cu2+; Mg; Ca2+; H2O; H2; Fe2+; fe3; L-Alanine; L-Arginine; L-Asparagine; L-Aspartate; L-Cysteine; L-Glutamate; L-Glutamine; L-Histidine; L-Isoleucine; L-Leucine; L-Lysine; L-Methionine; L-Phenylalanine; L-Threonine; L-Tryptophan; L-Tyrosine; L-Valine; Glycine; L-Proline; Mn2+; Co2+; Nitrate; Folate; H+; Zn2+; L-Serine.
Boundary reactions, boundary, enters the system: Sulfate; Phosphate; D-Glucose; Adenosine; AMP; Deoxyadenosine; Deoxycytidine; D-Ribose; Heme; HYXN; Inosine; LACT; L-Arabinose; Maltose; Niacin; Pyridoxal; Riboflavin; Sucrose; Thymidine; Thyminose; Uracil; Uridine; PAN; D-Fructose; D-Mannose; L-Rhamnose; beta D-Galactose; Starch; Melibiose; N2.
Boundary reactions, boundary, closed by default: NH3; Nitrite; O2; Amylotriose; BIOT; Cytidine; Cytosine; D-Alanine; Deoxyguanosine; Deoxyinosine; Deoxyuridine; D-Serine; Glycerol; GSH; Guanine; Homocysteine; L-Inositol; Ornithine; PPi; XAN; 5'-Deoxyadenosine; Calomide; Carnosine; Cbl; Citrate; Cys-Gly; Dulcose; Glycolaldehyde; Maltohexaose; Methanol; N-Acetyl-D-glucosamine; PM; Putrescine; Sorbitol; Spermidine; Taurine; Thiamin; Adenine; Nicotinamide; 4-Hydroxybenzoate; D-Glutamate; N-Acetyl-D-mannosamine; Siroheme; Selenate; Menaquinone 7; 2-Demethylmenaquinone 8; Menaquinone 8; Ubiquinone-8; ABEE; Neu5Ac; Nicotinamide ribonucleotide; 1,2-Diacyl-sn-glycerol dioctadecanoyl; L-Fucose; Arabinan; Amylose; Melitose; H2O2; NO; Sulfite.
Boundary reactions, boundary, leaves the system: Biomass; Butyrate; D-Lactate; Ethanol; Formate; L-Lactate; Propionate; CO2; Acetate; Succinate; (S,S)-2,3-Butanediol; H2S; Acetaldehyde; Choline; Acetoacetate; Fumarate; indol; Isovaleric acid.